A KEGG organism pathway
Organism: Chlorobium phaeobacteroides DSM 266 (Prokaryotes > Bacteria > Chlorobiota > Chlorobium)
Derived from the reference map by orthology, which does not show that the pathway is active here.

Genes:
- Cpha266_1188: heat shock protein Hsp90 [K04079]
- Cpha266_R0016: tRNA-Met [K14230]
- Cpha266_R0026: tRNA-Met [K14230]
- Cpha266_R0034: tRNA-Met [K14230]
- Cpha266_0864: chaperone protein DnaK [K04043]
- Cpha266_1936: chaperonin GroEL [K04077; EC 5.6.1.7]

The pathway described above: Integrated stress response (ISR) signaling pathway - Chlorobium phaeobacteroides DSM 266
KEGG pathway cph04156
Class: Cellular Processes > Cell growth and death
